One subsystem of AGORA2 Escherichia coli MP021561 2, a genome-scale metabolic model of Escherichia coli MP021561 2, version 2.01: 36 reactions and 40 genes.

- 2-Aryl-2-methylmalonate + H+ <-> 2-Arylpropionate + CO2 in the cytosol. 2-Aryl-2-methylmalonate carboxy-lyase, encoded by ECMP0215612_RS15085 or WP_001283499.1.
- Aldophosphamide + H+ + NADH <-> Alcophosphamide + NAD+ in the cytosol. alcophosphamide:NAD+ oxidoreductase, encoded by ECMP0215612_RS09005 or WP_001058802.1 or ECMP0215612_RS01340 or ECMP0215612_RS21855 or ECMP0215612_RS10135 or ECMP0215612_RS04045.
- H2O + NAD+ + o-Formylbenzoic acid <-> 2 H+ + NADH + Phthalate in the cytosol. 2-carboxybenzaldehyde dehydrogenase, encoded by WP_000799956.1 or ECMP0215612_RS20980 or WP_001289166.1.
- Cyclohexylamine + H2O + O2 -> Cyclohexanone + Hydrogen peroxide + Ammonium in the cytosol. Cyclohexylamine:oxygen oxidoreductase (deaminating), encoded by WP_001094484.1 or ECMP0215612_RS16105.
- (1-Hydroxycyclohexan-1-yl)acetyl-CoA <-> Acetyl-CoA + Cyclohexanone + H+ in the cytosol. (1-Hydroxycyclohexan-1-yl)acetyl-CoA cyclohexanone-lyase, encoded by ECMP0215612_RS04180 or WP_001013499.1.
- cis-3-Chloro-2-propene-1-ol + NAD+ <-> cis-3-Chloroallyl aldehyde + H+ + NADH in the cytosol. cis-3-Chloro-2-propene-1-ol:NAD+ oxidoreductase, encoded by ECMP0215612_RS21855 or ECMP0215612_RS10135 or ECMP0215612_RS04045 or WP_001058802.1 or ECMP0215612_RS09005 or ECMP0215612_RS01340.
- Cephalosporin C + H2O <-> Acetate + Deacetylcephalosporin C + H+ in the cytosol. Cephalosporin-C acetylhdrolase, encoded by WP_001300821.1.
- 3,4-Dichloroaniline + Malonyl-CoA <-> N-(3,4-Dichlorophenyl)-malonamate + CoA in the cytosol. Malonyl-CoA:3,4-dichloroaniline N-malonyltransferase, encoded by ECMP0215612_RS09995 or WP_000187925.1.
- Dichloromethane + H2O <-> 2 Hydrochloric Acid + formaldehyde in the cytosol. Dichloromethane chloride-lyase (chloride-hydrolysing), encoded by WP_000281668.1 or ECMP0215612_RS19035 or ECMP0215612_RS23090.
- formaldehyde + Mycothiol + NAD+ <-> H+ + NADH + S-Formylmycothiol in the cytosol. formaldehyde:NAD+ oxidoreductase (mycothiol-formylating), encoded by ECMP0215612_RS20980 or WP_000799956.1 or WP_001289166.1.
- 5,6-Dihydro-5-fluorouracil + H2O <-> alpha-Fluoro-beta-ureidopropionic acid + H+ in the cytosol. 5,6-dihydro-5-fluorouracil amidohydrolase, encoded by ECMP0215612_RS10080 or ECMP0215612_RS00770.
- 5-Deoxy-5-fluorocytidine + H2O + H+ <-> 5-Deoxy-5-fluorouridine + Ammonium in the cytosol. 5-deoxy-5-fluorocytidine aminohydrolase, encoded by ECMP0215612_RS05050.
- H2O + N-Formimino-L-aspartate <-> N-Formyl-L-aspartate + Ammonium in the cytosol. N-Formimino-L-aspartate iminohydrolase, encoded by ECMP0215612_RS04985.
- 5-Fluorodeoxyuridine + ATP <-> 5-Fluorodeoxyuridine monophosphate + ADP in the cytosol. ATP:5-fluorodeoxyuridine 5-phosphotransferase, encoded by WP_001173673.1.
- 5-Fluorouridine + ATP <-> 5-Fluorouridine monophosphate + ADP in the cytosol. ATP:5-fluorouridine 5-phosphotransferase, encoded by ECMP0215612_RS17780 or WP_000808378.1.
- 5-Fluorouracil + H+ + 5-Phospho-alpha-D-ribose 1-diphosphate <-> 5-Fluorouridine monophosphate + Diphosphate in the cytosol. 5-fluorouridine monophosphate:diphosphate phospho-alpha-D-ribosyl-transferase, encoded by ECMP0215612_RS14860 or WP_000334221.1.
- ATP + Guanidinoethyl methyl phosphate <-> ADP + H+ + N-Phosphoguanidinoethyl methyl phosphate in the cytosol. ATP:guanidinoethyyl-methyl-phosphate phosphotransferase, encoded by WP_000529576.1 or ECMP0215612_RS15715.
- 4-Hydroxybenzoylformate + H+ <-> 4-Hydroxybenzaldehyde (iJN746) + CO2 in the cytosol. 4-Hydroxybenzoylformate carboxy-lyase, encoded by ECMP0215612_RS11715.
- Chloral Hydrate + H+ + NADH -> Trichloroethanol + H2O + NAD+ in the cytosol. Trichloroethanol:NAD+ Oxidoreductase (EC 1.1.1.1), encoded by ECMP0215612_RS04045 or ECMP0215612_RS21855 or ECMP0215612_RS10135 or ECMP0215612_RS01340 or ECMP0215612_RS09005 or WP_001058802.1.
- 2-Hydroxy-4-hydroxymethyl-benzaldehyde + H2O + NAD+ <-> 4-Hydroxymethylsalicylate + 2 H+ + NADH in the cytosol. 4-Hydroxymethylsalicylaldehyde: NAD+ Oxidoreductase, encoded by WP_001289166.1 or WP_000799956.1 or ECMP0215612_RS20980.
- 1-Hydroxy-2-naphthaldehyde + H2O + NAD+ <-> 1-Hydroxy-2-naphthoate + 2 H+ + NADH in the cytosol. 1-Hydroxy-2-naphthaldehyde: NAD+ Oxidoreductase, encoded by ECMP0215612_RS20980 or WP_000799956.1 or WP_001289166.1.
- 6-Oxo-2-hydroxycyclohexane-1-carboxyl-CoA + H2O <-> 3-Hydroxypimelyl-CoA + H+ in the cytosol. 2-hydroxy-6-oxocyclohexane-1-carbonyl-CoA hydrolase (decyclizing), encoded by ECMP0215612_RS14055 or ECMP0215612_RS04195.
- 4-Hydroxy-5-phenyltetrahydro-1,3-oxazin-2-one + NAD+ <-> 5-Phenyl-1,3-oxazinane-2,4-dione + H+ + NADH in the cytosol. 4-hydroxy-5-phenyltetrahydro-1,3-oxazin-2-one:NAD+ oxidoreductase, encoded by ECMP0215612_RS01340 or WP_001058802.1 or ECMP0215612_RS09005 or ECMP0215612_RS04045 or ECMP0215612_RS21855 or ECMP0215612_RS10135.
- 3-Isopropylbut-3-enoyl-CoA + H2O <-> 3-Isopropylbut-3-enoic acid + CoA + 2 H+ in the cytosol. 3-Isopropylbut-3-enoyl-CoA thioesterase, encoded by ECMP0215612_RS14055 or ECMP0215612_RS04195.
- 2-Oxocyclohexane-1-carbonyl-CoA + H2O <-> 2 H+ + Pimeloyl-CoA in the cytosol. 2-Ketocyclohexane-1-carboxyl-CoA Hydrolase, encoded by ECMP0215612_RS14055 or ECMP0215612_RS04195.
- ATP + Deoxy-5-methylcytidylate <-> 5-Methyldeoxycytidine diphosphate + ADP in the cytosol. ATP:5-methyldeoxycytidine-5-phosphate phosphotransferase, encoded by WP_000224573.1.
- H2O + 2-Hydroxy-3-methylbenzaldehyde + NAD+ <-> 3-Methylsalicylate + 2 H+ + NADH in the cytosol. 3-Methylsalicylaldehyde: NAD+ Oxidoreductase, encoded by ECMP0215612_RS20980 or WP_000799956.1 or WP_001289166.1.
- 1-Naphthaldehyde + H2O + NAD+ <-> alpha-Naphthoic acid + 2 H+ + NADH in the cytosol. 1-Naphthaldehyde: NAD+ Oxidoreductase, encoded by WP_001289166.1 or WP_000799956.1 or ECMP0215612_RS20980.
- 2-Naphthaldehyde + H2O + NAD+ <-> beta-Naphthoic acid + 2 H+ + NADH in the cytosol. 2-Naphthaldehyde: NAD+ Oxidoreductase, encoded by WP_001289166.1 or ECMP0215612_RS20980 or WP_000799956.1.
- H2O + Penicillin <-> H+ + Penicilloic acid in the cytosol. Penicillin hydrolase, encoded by ECMP0215612_RS10080 or ECMP0215612_RS00770.
- H2O + Pentanamide <-> Valeric Acid + Ammonium in the cytosol. Pentanamide amidohydrolase, encoded by WP_000912724.1.
- H2O + Penicillin G -> Benzylpenicilloic acid + H+ in the cytosol. Penicillin G Hydrolase, encoded by ECMP0215612_RS10080 or ECMP0215612_RS00770.
- 2-Phenyl-1,3-propanediol monocarbamate + NAD+ <-> 3-Carbamoyl-2-phenylpropionaldehyde + H+ + NADH in the cytosol. 2-phenyl-1,3-propanediol monocarbamate:NAD+ oxidoreductase, encoded by ECMP0215612_RS01340 or WP_001058802.1 or ECMP0215612_RS09005 or ECMP0215612_RS04045 or ECMP0215612_RS10135 or ECMP0215612_RS21855.
- NAD+ + trans-3-Chloro-2-propene-1-ol <-> H+ + NADH + trans-3-Chloroallyl aldehyde in the cytosol. trans-3-Chloro-2-propene-1-ol:NAD+ oxidoreductase, encoded by ECMP0215612_RS04045 or ECMP0215612_RS10135 or ECMP0215612_RS21855 or ECMP0215612_RS01340 or ECMP0215612_RS09005 or WP_001058802.1.
- 6-Thioinosine 5-monophosphate + H2O + NAD+ <-> 6-Thioxanthine 5-monophosphate + H+ + NADH in the cytosol. 6-thioinosine 5-monophosphate:NAD+ oxidoreductase, encoded by WP_001299507.1.
- ATP + Viomycin <-> ADP + H+ + O-Phosphoviomycin in the cytosol. ATP:viomycin O-phosphotransferase, encoded by WP_000002907.1 or ECMP0215612_RS00185.

Subsystem: Xenobiotics metabolism